Degradation of aromatic compounds - Corynebacterium occultum
KEGG pathway cok01220
Organism: Corynebacterium occultum (Prokaryotes > Bacteria > Actinomycetota > Corynebacterium)
Derived from the reference map by orthology, which does not show that the pathway is active here.
Class: Pathway map

Microorganisms are known to be capable of degrading diverse chemical substances including man-made chemicals in the environment that are mostly aromatic compounds. This diagram illustrates combination patterns of reaction modules for biodegradation of aromatic compounds, consisting of three main types of ring dihydroxylation modules, followed by meta- or ortho-cleavage modules, together with an optional preprocessing module for converting methyl group to carboxyl group on the aromatic ring.

Trans-cinnamate degradation, trans-cinnamate => acetyl-CoA (module M00545, complete in this genome)
1) trans-Cinnamate => cis-3-(3-Carboxyethenyl)-3,5-cyclohexadiene-1,2-diol. trans-Cinnamate + Oxygen + NADH + H+ <=> cis-3-(3-Carboxyethenyl)-3,5-cyclohexadiene-1,2-diol + NAD+ (R06783, EC 1.14.12.19). Catalysed by 3-phenylpropionate/trans-cinnamate dioxygenase ferredoxin reductase component: andAa1 (COCCU_04455), thcD2 (COCCU_14155); 3-phenylpropionate/trans-cinnamate dioxygenase subunit alpha: hcaE (COCCU_04465); 3-phenylpropionate/trans-cinnamate dioxygenase ferredoxin component: hcaC (COCCU_04460), bnzC (COCCU_13870).
2) cis-3-(3-Carboxyethenyl)-3,5-cyclohexadiene-1,2-diol => trans-2,3-Dihydroxycinnamate. cis-3-(3-Carboxyethenyl)-3,5-cyclohexadiene-1,2-diol + NAD+ <=> trans-2,3-Dihydroxycinnamate + NADH + H+ (R06785, EC 1.3.1.87). Catalysed by 2,3-dihydroxy-2,3-dihydrophenylpropionate dehydrogenase: bphB (COCCU_04445).
3) From the substrate of step 1: trans-Cinnamate => trans-3-Hydroxycinnamate. Reaction R06781. No gene is listed for this step.
4) trans-3-Hydroxycinnamate => trans-2,3-Dihydroxycinnamate. trans-3-Hydroxycinnamate + Oxygen + NADH + H+ <=> trans-2,3-Dihydroxycinnamate + H2O + NAD+ (R06787, EC 1.14.13.127). Catalysed by 3-(3-hydroxy-phenyl)propionate hydroxylase: mhpA1 (COCCU_00285), mhpA2 (COCCU_04425), mhpA3 (COCCU_14440).
5) trans-2,3-Dihydroxycinnamate => 2-Hydroxy-6-ketononatrienedioate. trans-2,3-Dihydroxycinnamate + Oxygen <=> 2-Hydroxy-6-ketononatrienedioate (R06788, EC 1.13.11.16). Catalysed by 2,3-dihydroxyphenylpropionate 1,2-dioxygenase: mhpB (COCCU_04395).
6) 2-Hydroxy-6-ketononatrienedioate => 2-Hydroxy-2,4-pentadienoate. 2-Hydroxy-6-ketononatrienedioate + H2O <=> 2-Hydroxy-2,4-pentadienoate + Fumarate (R06789, EC 3.7.1.14). Catalysed by 2-hydroxy-6-oxonona-2,4-dienedioate hydrolase: bphD (COCCU_04910).
7) 2-Hydroxy-2,4-pentadienoate => 4-Hydroxy-2-oxopentanoate. 2-Hydroxy-2,4-pentadienoate + H2O <=> 4-Hydroxy-2-oxopentanoate (R02601, EC 4.2.1.80). Catalysed by 2-keto-4-pentenoate hydratase: mhpD1 (COCCU_04400), mhpD2 (COCCU_04905).
8) 4-Hydroxy-2-oxopentanoate => Acetaldehyde. Acetaldehyde + Pyruvate <=> 4-Hydroxy-2-oxopentanoate (R00750, EC 4.1.3.39). Catalysed by 4-hydroxy 2-oxovalerate aldolase: COCCU_04410, COCCU_04895.
9) Acetaldehyde => Acetyl-CoA. Acetaldehyde + CoA + NAD+ <=> Acetyl-CoA + NADH + H+ (R00228, EC 1.2.1.10). Catalysed by acetaldehyde dehydrogenase: mhpF1 (COCCU_04405), mhpF2 (COCCU_04900).

Benzoate degradation, benzoate => catechol / methylbenzoate => methylcatechol (module M00551, complete in this genome)
1) Benzoate => (1R,6S)-1,6-Dihydroxycyclohexa-2,4-diene-1-carboxylate. Benzoate + NADH + H+ + Oxygen <=> (1R,6S)-1,6-Dihydroxycyclohexa-2,4-diene-1-carboxylate + NAD+ (R05621, EC 1.14.12.10). Catalysed by benzoate/toluate 1,2-dioxygenase subunit alpha: cbdA (COCCU_10765); benzoate/toluate 1,2-dioxygenase subunit beta: cbdB1 (COCCU_10770); benzoate/toluate 1,2-dioxygenase reductase component: benC (COCCU_10775).
2) (1R,6S)-1,6-Dihydroxycyclohexa-2,4-diene-1-carboxylate => Catechol. (1R,6S)-1,6-Dihydroxycyclohexa-2,4-diene-1-carboxylate + NAD+ <=> Catechol + NADH + CO2 + H+ (R00813, EC 1.3.1.25). Catalysed by dihydroxycyclohexadiene carboxylate dehydrogenase: lvr2 (COCCU_10780).
3) New starting compound: Toluate => cis-1,2-Dihydroxy-4-methylcyclohexa-3,5-diene-1-carboxylate. Toluate + Oxygen + NADH + H+ <=> cis-1,2-Dihydroxy-4-methylcyclohexa-3,5-diene-1-carboxylate + NAD+ (R05290, EC 1.14.12.-). Catalysed by benzoate/toluate 1,2-dioxygenase subunit alpha: cbdA; benzoate/toluate 1,2-dioxygenase subunit beta: cbdB1; benzoate/toluate 1,2-dioxygenase reductase component: benC.
4) cis-1,2-Dihydroxy-4-methylcyclohexa-3,5-diene-1-carboxylate => 4-Methylcatechol. cis-1,2-Dihydroxy-4-methylcyclohexa-3,5-diene-1-carboxylate + NAD+ <=> 4-Methylcatechol + CO2 + NADH + H+ (R05292, EC 1.3.1.67). Catalysed by dihydroxycyclohexadiene carboxylate dehydrogenase: lvr2.
5) New starting compound: o-Toluate => 1,2-Dihydroxy-6-methylcyclohexa-3,5-dienecarboxylate. o-Toluate + Oxygen + NADH + H+ <=> 1,2-Dihydroxy-6-methylcyclohexa-3,5-dienecarboxylate + NAD+ (R05428, EC 1.14.12.-). Catalysed by benzoate/toluate 1,2-dioxygenase subunit alpha: cbdA; benzoate/toluate 1,2-dioxygenase subunit beta: cbdB1; benzoate/toluate 1,2-dioxygenase reductase component: benC.
6) 1,2-Dihydroxy-6-methylcyclohexa-3,5-dienecarboxylate => 2,3-Dihydroxytoluene. 1,2-Dihydroxy-6-methylcyclohexa-3,5-dienecarboxylate + NAD+ <=> 2,3-Dihydroxytoluene + NADH + CO2 + H+ (R05314, EC 1.3.1.68). Catalysed by dihydroxycyclohexadiene carboxylate dehydrogenase: lvr2.
7) New starting compound: m-Methylbenzoate => 1,6-Dihydroxy-5-methylcyclohexa-2,4-dienecarboxylate. m-Methylbenzoate + NADH + Oxygen + H+ <=> 1,6-Dihydroxy-5-methylcyclohexa-2,4-dienecarboxylate + NAD+ (R05665, EC 1.14.12.-). Catalysed by benzoate/toluate 1,2-dioxygenase subunit alpha: cbdA; benzoate/toluate 1,2-dioxygenase subunit beta: cbdB1; benzoate/toluate 1,2-dioxygenase reductase component: benC.
8) 1,6-Dihydroxy-5-methylcyclohexa-2,4-dienecarboxylate => 2,3-Dihydroxytoluene. 1,6-Dihydroxy-5-methylcyclohexa-2,4-dienecarboxylate + NAD+ <=> 2,3-Dihydroxytoluene + CO2 + NADH + H+ (R05309, EC 1.3.1.-). Catalysed by dihydroxycyclohexadiene carboxylate dehydrogenase: lvr2.

Catechol ortho-cleavage, catechol => 3-oxoadipate (module M00568, complete in this genome)
1) Catechol => cis,cis-Muconate. Catechol + Oxygen <=> cis,cis-Muconate (R00817, EC 1.13.11.1). Catalysed by catechol 1,2-dioxygenase: npcC2 (COCCU_00585), clcA2 (COCCU_10760), clcA3 (COCCU_14120).
2) cis,cis-Muconate <=> (S)-5-Oxo-2,5-dihydrofuran-2-acetate (R06989, EC 5.5.1.1). Catalysed by muconate cycloisomerase: catB (COCCU_10755).
3) (S)-5-Oxo-2,5-dihydrofuran-2-acetate <=> 2-Oxo-2,3-dihydrofuran-5-acetate (R06990, EC 5.3.3.4). Catalysed by muconolactone D-isomerase: catC1 (COCCU_01020), catC2 (COCCU_10745), catC3 (COCCU_10750).
4) 2-Oxo-2,3-dihydrofuran-5-acetate => 3-Oxoadipate. 2-Oxo-2,3-dihydrofuran-5-acetate + H2O <=> 3-Oxoadipate (R02991, EC 3.1.1.24). Catalysed by 3-oxoadipate enol-lactonase: catD1 (COCCU_01005), catD3 (COCCU_10695).

Catechol meta-cleavage, catechol => acetyl-CoA / 4-methylcatechol => propanoyl-CoA (module M00569, partly present)
1) Catechol => 2-Hydroxymuconate semialdehyde. Reaction R00816. No gene is listed for this step.
2) 2-Hydroxymuconate semialdehyde => 2-Hydroxymuconate. Reaction R02762. No gene is listed for this step.
3) 2-Hydroxymuconate <=> gamma-Oxalocrotonate (R03966, EC 5.3.2.6). Catalysed by 4-oxalocrotonate tautomerase: xylH (COCCU_00385).
4) gamma-Oxalocrotonate => 2-Hydroxy-2,4-pentadienoate. gamma-Oxalocrotonate <=> 2-Hydroxy-2,4-pentadienoate + CO2 (R02602, EC 4.1.1.77). Catalysed by 2-oxo-3-hexenedioate decarboxylase: amnE (COCCU_04385).
Alternative to steps 2-4: 2-Hydroxymuconate semialdehyde => 2-Hydroxy-2,4-pentadienoate. 2-Hydroxy-2,4-pentadienoate + Formate <=> 2-Hydroxymuconate semialdehyde + H2O (R02604, EC 3.7.1.9). Catalysed by 2-hydroxymuconate-semialdehyde hydrolase: xylF (COCCU_04420).
5) 2-Hydroxy-2,4-pentadienoate => 4-Hydroxy-2-oxopentanoate. Reaction R02601 (mhpD1, mhpD2), as in step 7 of module M00545.
6) 4-Hydroxy-2-oxopentanoate => Pyruvate + Acetaldehyde. Reaction R00750 (COCCU_04410, COCCU_04895), as in step 8 of module M00545.
7) Acetaldehyde => Acetyl-CoA. Reaction R00228 (mhpF1, mhpF2), as in step 9 of module M00545.
8) New starting compound: 4-Methylcatechol => 2-Hydroxy-5-methyl-cis,cis-muconic semialdehyde. Reaction R05295. No gene is listed for this step.
9) 2-Hydroxy-5-methyl-cis,cis-muconic semialdehyde => 2-Hydroxy-5-methyl-cis,cis-muconate. Reaction R05353. No gene is listed for this step.
10) 2-Hydroxy-5-methyl-cis,cis-muconate <=> 2-Oxo-5-methyl-cis-muconate (R05389, EC 5.3.2.6). Catalysed by 4-oxalocrotonate tautomerase: xylH.
11) 2-Oxo-5-methyl-cis-muconate => 2-Hydroxy-cis-hex-2,4-dienoate. 2-Oxo-5-methyl-cis-muconate <=> 2-Hydroxy-cis-hex-2,4-dienoate + CO2 (R05374, EC 4.1.1.77). Catalysed by 2-oxo-3-hexenedioate decarboxylase: amnE.
Alternative to steps 9-11: 2-Hydroxy-5-methyl-cis,cis-muconic semialdehyde => 2-Hydroxy-cis-hex-2,4-dienoate. 2-Hydroxy-5-methyl-cis,cis-muconic semialdehyde + H2O <=> Formate + 2-Hydroxy-cis-hex-2,4-dienoate (R05865, EC 3.7.1.9). Catalysed by 2-hydroxymuconate-semialdehyde hydrolase: xylF.
12) 2-Hydroxy-cis-hex-2,4-dienoate => 4-Hydroxy-2-oxohexanoic acid. Reaction R05864. No gene is listed for this step.
13) 4-Hydroxy-2-oxohexanoic acid => Pyruvate + Propanal. Reaction R05298. No gene is listed for this step.
14) Propanal => Propanoyl-CoA. Reaction R09097. No gene is listed for this step.

Further reactions
2-Hydroxy-5-carboxymethylmuconate semialdehyde => 5-Carboxymethyl-2-hydroxymuconate. 2-Hydroxy-5-carboxymethylmuconate semialdehyde + NAD+ + H2O <=> 5-Carboxymethyl-2-hydroxymuconate + NADH + H+ (R04418, EC 1.2.1.60). Catalysed by 5-carboxymethyl-2-hydroxymuconic-semialdehyde dehydrogenase: xylG (COCCU_13930).
Succinate + 2-Hydroxy-2,4-pentadienoate => 2-Hydroxy-6-oxonona-2,4-diene-1,9-dioate. 2-Hydroxy-2,4-pentadienoate + Succinate <=> 2-Hydroxy-6-oxonona-2,4-diene-1,9-dioate + H2O (R02603, EC 3.7.1.14). Catalysed by 2-hydroxy-6-oxonona-2,4-dienedioate hydrolase: bphD.
4-Methylcatechol => 3-Methyl-cis,cis-hexadienedioate. 4-Methylcatechol + Oxygen <=> 3-Methyl-cis,cis-hexadienedioate (R05299, EC 1.13.11.1). Catalysed by catechol 1,2-dioxygenase: npcC2, clcA2, clcA3.
3-Methyl-cis,cis-hexadienedioate <=> 3-Methylmuconolactone (R09229, EC 5.5.1.1). Catalysed by muconate cycloisomerase: catB.
Toluate => cis-1,2-Dihydroxy-4-methylcyclohexa-3,5-diene-1-carboxylate. Toluate + Oxygen + NADPH + H+ <=> cis-1,2-Dihydroxy-4-methylcyclohexa-3,5-diene-1-carboxylate + NADP+ (R05291, EC 1.14.12.-). Catalysed by benzoate/toluate 1,2-dioxygenase subunit alpha: cbdA; benzoate/toluate 1,2-dioxygenase subunit beta: cbdB1; benzoate/toluate 1,2-dioxygenase reductase component: benC.
cis-1,2-Dihydroxy-4-methylcyclohexa-3,5-diene-1-carboxylate => 4-Methylcatechol. cis-1,2-Dihydroxy-4-methylcyclohexa-3,5-diene-1-carboxylate + NADP+ <=> 4-Methylcatechol + CO2 + NADPH + H+ (R05293, EC 1.3.1.67). Catalysed by dihydroxycyclohexadiene carboxylate dehydrogenase: lvr2.
3,4-Dihydroxybenzoate => 3-Carboxy-cis,cis-muconate. 3,4-Dihydroxybenzoate + Oxygen <=> 3-Carboxy-cis,cis-muconate (R01631, EC 1.13.11.3). Catalysed by protocatechuate 3,4-dioxygenase, alpha subunit: pcaG (COCCU_10730); protocatechuate 3,4-dioxygenase, beta subunit: pcaH (COCCU_10735).
3-Carboxy-cis,cis-muconate => 2-Carboxy-2,5-dihydro-5-oxofuran-2-acetate. 2-Carboxy-2,5-dihydro-5-oxofuran-2-acetate <=> 3-Carboxy-cis,cis-muconate (R03307, EC 5.5.1.2). Catalysed by 3-carboxy-cis,cis-muconate cycloisomerase: pcaB (COCCU_10725).
2-Carboxy-2,5-dihydro-5-oxofuran-2-acetate => 2-Oxo-2,3-dihydrofuran-5-acetate. 2-Carboxy-2,5-dihydro-5-oxofuran-2-acetate <=> 2-Oxo-2,3-dihydrofuran-5-acetate + CO2 (R03470, EC 4.1.1.44). Catalysed by 4-carboxymuconolactone decarboxylase: COCCU_10720.
4-Hydroxybenzoate => 3,4-Dihydroxybenzoate. 4-Hydroxybenzoate + Oxygen + NADPH + H+ <=> 3,4-Dihydroxybenzoate + NADP+ + H2O (R01298, EC 1.14.13.2). Catalysed by p-hydroxybenzoate 3-monooxygenase: pobA (COCCU_10715).
Benzoate => (1R,6S)-1,6-Dihydroxycyclohexa-2,4-diene-1-carboxylate. Benzoate + NADPH + H+ + Oxygen <=> (1R,6S)-1,6-Dihydroxycyclohexa-2,4-diene-1-carboxylate + NADP+ (R05622, EC 1.14.12.10). Catalysed by benzoate/toluate 1,2-dioxygenase subunit alpha: cbdA; benzoate/toluate 1,2-dioxygenase subunit beta: cbdB1; benzoate/toluate 1,2-dioxygenase reductase component: benC.
Cyclohexanone => epsilon-Caprolactone. Cyclohexanone + Oxygen + NADPH + H+ <=> epsilon-Caprolactone + NADP+ + H2O (R02231, EC 1.14.13.22). Catalysed by cyclohexanone monooxygenase: pamO1 (COCCU_03205), pamO3 (COCCU_12710).
epsilon-Caprolactone => 6-Hydroxyhexanoic acid. epsilon-Caprolactone + H2O <=> 6-Hydroxyhexanoic acid (R03751, EC 3.1.1.83). Catalysed by epsilon-lactone hydrolase: mlhB (COCCU_03210).
4-Hydroxyphenylacetate => 3,4-Dihydroxyphenylacetate. 4-Hydroxyphenylacetate + Oxygen + NADH + H+ <=> 3,4-Dihydroxyphenylacetate + NAD+ + H2O (R02698, EC 1.14.14.9). Catalysed by 4-hydroxyphenylacetate 3-monooxygenase: nphA1 (COCCU_02390).
3-Hydroxy-5,9,17-trioxo-4,5:9,10-disecoandrosta-1(10),2-dien-4-oate => 3-[(3aS,4S,7aS)-7a-Methyl-1,5-dioxo-octahydro-1H-inden-4-yl]propanoate. 3-Hydroxy-5,9,17-trioxo-4,5:9,10-disecoandrosta-1(10),2-dien-4-oate + H2O <=> 3-[(3aS,4S,7aS)-7a-Methyl-1,5-dioxo-octahydro-1H-inden-4-yl]propanoate + (2Z,4Z)-2-Hydroxyhexa-2,4-dienoate (R09883, EC 3.7.1.17). Catalysed by 4,5:9,10-diseco-3-hydroxy-5,9,17-trioxoandrosta-1(10),2-diene-4-oate hydrolase: hsaD1 (COCCU_00295).
2-Hydroxy-6-oxoocta-2,4,7-trienoate => Acrylic acid + 2-Hydroxy-2,4-pentadienoate. 2-Hydroxy-6-oxoocta-2,4,7-trienoate + H2O <=> 2-Hydroxy-2,4-pentadienoate + Acrylic acid (R05362, EC 3.7.1.9). Catalysed by 2-hydroxymuconate-semialdehyde hydrolase: xylF.
2,4-Dichlorophenol => 3,5-Dichlorocatechol. 2,4-Dichlorophenol + Oxygen + NADPH + H+ <=> 3,5-Dichlorocatechol + NADP+ + H2O (R03997, EC 1.14.13.20). Catalysed by 2,4-dichlorophenol 6-monooxygenase: tfdB1 (COCCU_00115), tfdB2 (COCCU_00185).
2-Chloromaleylacetate => 2-Maleylacetate. 2-Chloromaleylacetate + NADH <=> 2-Maleylacetate + NAD+ + Cl- (R05355, EC 1.3.1.32). Catalysed by maleylacetate reductase: tfdF1 (COCCU_00195), tfdF2 (COCCU_00580).
4-Chlorophenol => 4-Chlorocatechol. 4-Chlorophenol + Oxygen + NADPH + H+ <=> 4-Chlorocatechol + NADP+ + H2O (R05441, EC 1.14.13.20). Catalysed by 2,4-dichlorophenol 6-monooxygenase: tfdB1, tfdB2.
Phenanthrene-3,4-diol => 2-Hydroxy-2H-benzo[h]chromene-2-carboxylate. Phenanthrene-3,4-diol + Oxygen <=> 2-Hydroxy-2H-benzo[h]chromene-2-carboxylate (R05650, EC 1.13.11.-). Catalysed by extradiol dioxygenase: bphC2 (COCCU_04925).
(4R,7R)-4-Isopropenyl-7-methyl-2-oxo-oxepanone => (3R)-6-Hydroxy-3-isopropenyl-heptanoate. (4R,7R)-4-Isopropenyl-7-methyl-2-oxo-oxepanone + H2O <=> (3R)-6-Hydroxy-3-isopropenyl-heptanoate (R06390, EC 3.1.1.83). Catalysed by epsilon-lactone hydrolase: mlhB.
3-(3-Hydroxyphenyl)propanoic acid => 3-(2,3-Dihydroxyphenyl)propanoate. 3-(3-Hydroxyphenyl)propanoic acid + Oxygen + NADH + H+ <=> 3-(2,3-Dihydroxyphenyl)propanoate + H2O + NAD+ (R06786, EC 1.14.13.127). Catalysed by 3-(3-hydroxy-phenyl)propionate hydroxylase: mhpA1, mhpA2, mhpA3.
3-(2,3-Dihydroxyphenyl)propanoate => 2-Hydroxy-6-oxonona-2,4-diene-1,9-dioate. 3-(2,3-Dihydroxyphenyl)propanoate + Oxygen <=> 2-Hydroxy-6-oxonona-2,4-diene-1,9-dioate (R04376, EC 1.13.11.16). Catalysed by 2,3-dihydroxyphenylpropionate 1,2-dioxygenase: mhpB.
Phenylpropanoate => cis-3-(Carboxy-ethyl)-3,5-cyclo-hexadiene-1,2-diol. Phenylpropanoate + Oxygen + NADH + H+ <=> cis-3-(Carboxy-ethyl)-3,5-cyclo-hexadiene-1,2-diol + NAD+ (R06782, EC 1.14.12.19). Catalysed by 3-phenylpropionate/trans-cinnamate dioxygenase ferredoxin reductase component: andAa1, thcD2; 3-phenylpropionate/trans-cinnamate dioxygenase subunit alpha: hcaE; 3-phenylpropionate/trans-cinnamate dioxygenase ferredoxin component: hcaC, bnzC.
cis-3-(Carboxy-ethyl)-3,5-cyclo-hexadiene-1,2-diol => 3-(2,3-Dihydroxyphenyl)propanoate. cis-3-(Carboxy-ethyl)-3,5-cyclo-hexadiene-1,2-diol + NAD+ <=> 3-(2,3-Dihydroxyphenyl)propanoate + NADH + H+ (R06784, EC 1.3.1.87). Catalysed by 2,3-dihydroxy-2,3-dihydrophenylpropionate dehydrogenase: bphB.
1-Hydroxymethylnaphthalene => 1-Naphthaldehyde. 1-Hydroxymethylnaphthalene + NAD+ <=> 1-Naphthaldehyde + NADH + H+ (R06917, EC 1.1.1.1). Catalysed by alcohol dehydrogenase, propanol-preferring: adhT (COCCU_00640), adh (COCCU_14330).
(2-Naphthyl)methanol => 2-Naphthaldehyde. (2-Naphthyl)methanol + NAD+ <=> 2-Naphthaldehyde + NADH + H+ (R06927, EC 1.1.1.1). Catalysed by alcohol dehydrogenase, propanol-preferring: adhT, adh.
2-Bromomaleylacetate => 2-Maleylacetate. 2-Bromomaleylacetate + NADH + H+ <=> 2-Maleylacetate + NAD+ + Bromide (R07781, EC 1.3.1.32). Catalysed by maleylacetate reductase: tfdF1, tfdF2.
2-Fluorobenzoate => 6-Fluorocyclohexadiene-cis,cis-1,2-diol-1-carboxylate. 2-Fluorobenzoate + NADH + H+ + Oxygen <=> 6-Fluorocyclohexadiene-cis,cis-1,2-diol-1-carboxylate + NAD+ (R08101, EC 1.14.12.10). Catalysed by benzoate/toluate 1,2-dioxygenase subunit alpha: cbdA; benzoate/toluate 1,2-dioxygenase subunit beta: cbdB1; benzoate/toluate 1,2-dioxygenase reductase component: benC.
3-Fluorobenzoate => 5-Fluorocyclohexadiene-cis,cis-1,2-diol-1-carboxylate. 3-Fluorobenzoate + NADH + H+ + Oxygen <=> 5-Fluorocyclohexadiene-cis,cis-1,2-diol-1-carboxylate + NAD+ (R08109, EC 1.14.12.10). Catalysed by benzoate/toluate 1,2-dioxygenase subunit alpha: cbdA; benzoate/toluate 1,2-dioxygenase subunit beta: cbdB1; benzoate/toluate 1,2-dioxygenase reductase component: benC.
5-Fluorocyclohexadiene-cis,cis-1,2-diol-1-carboxylate => 4-Fluorocatechol. 5-Fluorocyclohexadiene-cis,cis-1,2-diol-1-carboxylate + NAD+ <=> 4-Fluorocatechol + NADH + CO2 + H+ (R08112, EC 1.3.1.25). Catalysed by dihydroxycyclohexadiene carboxylate dehydrogenase: lvr2.
4-Fluorobenzoate => 4-Fluorocyclohexadiene-cis,cis-1,2-diol-1-carboxylate. 4-Fluorobenzoate + NADH + H+ + Oxygen <=> 4-Fluorocyclohexadiene-cis,cis-1,2-diol-1-carboxylate + NAD+ (R08110, EC 1.14.12.10). Catalysed by benzoate/toluate 1,2-dioxygenase subunit alpha: cbdA; benzoate/toluate 1,2-dioxygenase subunit beta: cbdB1; benzoate/toluate 1,2-dioxygenase reductase component: benC.
4-Fluorocyclohexadiene-cis,cis-1,2-diol-1-carboxylate => 4-Fluorocatechol. 4-Fluorocyclohexadiene-cis,cis-1,2-diol-1-carboxylate + NAD+ <=> 4-Fluorocatechol + NADH + CO2 + H+ (R08113, EC 1.3.1.25). Catalysed by dihydroxycyclohexadiene carboxylate dehydrogenase: lvr2.

Modules complete in this genome
Trans-cinnamate degradation, trans-cinnamate => acetyl-CoA (M00545)
Benzoate degradation, benzoate => catechol / methylbenzoate => methylcatechol (M00551)
Catechol ortho-cleavage, catechol => 3-oxoadipate (M00568)
